Cardiolipin Biosynthesis CL(18:0/20:2(11Z,14Z)/18:0/20:5(5Z,8Z,11Z,14Z,17Z)) (SMP0213033)

Organism: Homo sapiens
Category: Metabolite Pathway / Metabolic

Summary:
Cardiolipin (CL) is an important component of the inner mitochondrial membrane where it constitutes about 20% of the total lipid composition. It is essential for the optimal function of numerous enzymes that are involved in mitochondrial energy metabolism (Wikipedia). Cardiolipin biosynthesis occurs mainly in the mitochondria, but there also exists an alternative synthesis route for CDP-diacylglycerol that takes place in the endoplasmic reticulum. This second route may supplement this pathway. All membrane-localized enzymes are coloured dark green in the image. First, dihydroxyacetone phosphate (or glycerone phosphate) from glycolysis is used by the cytosolic enzyme glycerol-3-phosphate dehydrogenase [NAD(+)] to synthesize sn-glycerol 3-phosphate. Second, the mitochondrial outer membrane enzyme glycerol-3-phosphate acyltransferase esterifies an acyl-group to the sn-1 position of sn-glycerol 3-phosphate to form 1-acyl-sn-glycerol 3-phosphate (lysophosphatidic acid or LPA). Third, the enzyme 1-acyl-sn-glycerol-3-phosphate acyltransferase converts LPA into phosphatidic acid (PA or 1,2-diacyl-sn-glycerol 3-phosphate) by esterifying an acyl-group to the sn-2 position of the glycerol backbone. PA is then transferred to the inner mitochondrial membrane to continue cardiolipin synthesis. Fourth, magnesium-dependent phosphatidate cytidylyltransferase catalyzes the conversion of PA into CDP-diacylglycerol. Fifth, CDP-diacylglycerol--glycerol-3-phosphate 3-phosphatidyltransferase synthesizes phosphatidylglycerophosphate (PGP). Sixth, phosphatidylglycerophosphatase and protein-tyrosine phosphatase dephosphorylates PGP to form phosphatidylglycerol (PG). Last, cardiolipin synthase catalyzes the synthesis of cardiolipin by transferring a phosphatidyl group from a second CDP-diacylglycerol to PG. It requires a divalent metal cation cofactor.

Reactions among these elements:
1. Dihydroxyacetone phosphate + NADH => Glycerol 3-phosphate + NAD; enzyme: Glycerol-3-phosphate dehydrogenase [NAD(+)], cytoplasmic (GPD1)
2. LysoPA(18:0/0:0) + Eicosadienoyl-CoA => Coenzyme A + PA(18:0/20:2(11Z,14Z)); enzyme: 1-Acyl-sn-glycerol-3-phosphate acyltransferase epsilon

Proteins:
Glycerol-3-phosphate dehydrogenase [NAD(+)], cytoplasmic (GPD1, P21695); 1-Acyl-sn-glycerol-3-phosphate acyltransferase epsilon (AGPAT5, Q9NUQ2); Phosphatidate cytidylyltransferase 2 (CDS2, O95674); CDP-diacylglycerol--glycerol-3-phosphate 3-phosphatidyltransferase, mitochondrial (PGS1, Q32NB8); Phosphatidylglycerophosphatase and protein-tyrosine phosphatase 1 (PTPMT1, Q8WUK0); Cardiolipin synthase (CRLS1, Q9UJA2); Glycerol-3-phosphate acyltransferase

Genes in the diagram:
GPAM

Metabolites:
CDP-DG(18:0/20:5(5Z,8Z,11Z,14Z,17Z)); Coenzyme A; Cytidine monophosphate; Cytidine triphosphate; Dihydroxyacetone phosphate; Eicosadienoyl-CoA; Glycerol 3-phosphate; Heptadecanoyl-CoA; Hydrogen Ion; LysoPA(18:0/0:0); NAD; NADH; PA(18:0/20:2(11Z,14Z)); PG(16:0/16:0); Phosphate; Pyrophosphate; Water

References:
PMID 16678169, PMID 21173190, PMID 22409430, PMID 16460752, PMID 24549054, PMID 7772607, PMID 14702039, PMID 17974005